Cholesterol metabolism in Klebsiella pneumoniae subsp pneumoniae KPNIH9
Subsystem of AGORA2 Klebsiella pneumoniae subsp pneumoniae KPNIH9, a genome-scale metabolic model of Klebsiella pneumoniae subsp pneumoniae KPNIH9, version 2.01. It holds 6 reactions and 11 genes.
Reactions are grouped by the subsystem they have in other AGORA2 strains.

reaction | equation | compartment | EC | gene rule | PMID
DMATT: Dimethylallyltranstransferase | Dimethylallyl diphosphate + Isopentenyl diphosphate -> Geranyl diphosphate + Diphosphate | cytoplasm | 2.5.1.1 | (KPNIH9_RS23290 or WP_002918380.1) and (WP_004151341.1 or KPNIH9_RS21950) and unknown genes | -
GRTT: Geranyltranstransferase | Geranyl diphosphate + Isopentenyl diphosphate -> Farnesyl diphosphate + Diphosphate | cytoplasm | 2.5.1.10 | (unknown gene and (KPNIH9_RS23290 or WP_002918380.1) and (WP_004151341.1 or KPNIH9_RS21950) and unknown gene) or KPNIH9_RS21950 or WP_004151341.1 | -
FRTT: Farnesyltranstransferase | Farnesyl diphosphate + Isopentenyl diphosphate -> 2-trans,6-trans,10-trans-geranylgeranyl diphosphate(3-) + Diphosphate | cytoplasm | 2.5.1.29 | KPNIH9_RS23290 or WP_002918380.1 | -
FT: Farnesyltranstransferase (Trans, Trans, Cis-Geranylgeranyl Diphosphate-Generating) | Farnesyl diphosphate + Isopentenyl diphosphate -> Diphosphate + trans,trans,cis-Geranylgeranyl diphosphate | cytoplasm | 2.5.1.- | KPNIH9_RS06755 | -
SQLE: Squalene epoxidase (nad[c]) | proton + Nicotinamide adenine dinucleotide - reduced + O2 + squalene -> (S)-2,3-epoxysqualene + Water + Nicotinamide adenine dinucleotide | cytoplasm | - | WP_002907771.1 or WP_004151785.1 or WP_002907759.1 or WP_002882894.1 | -
SSQEPXS: (S)-2,3-epoxysqualene synthase | lanosterol -> (S)-2,3-epoxysqualene | cytoplasm | 5.4.99.7 | KPNIH9_RS10975 or WP_004151233.1 | -

Genes: KPNIH9_RS23290, WP_002918380.1, WP_004151341.1, KPNIH9_RS21950, KPNIH9_RS06755, WP_002907771.1, WP_004151785.1, WP_002907759.1, WP_002882894.1, KPNIH9_RS10975, WP_004151233.1